One subsystem of ecoli (brunosate21-a11y/Metabolic-Modeling-Workflow.), a genome-scale metabolic model of an organism or community that the file does not name: 3 reactions and 1 gene.
The model file names no subsystems; reactions are grouped by the subsystem or pathway that their identifiers have in BiGG, VMH, KEGG or MetaCyc, so a group may be only a fragment of its pathway.

- H+ + Trans-Hex-2-enoyl-CoA + Nicotinamide adenine dinucleotide - reduced <=> Hexanoyl-CoA (n-C6:0CoA) + Nicotinamide adenine dinucleotide in the cytosol. Acyl-CoA dehydrogenase (hexanoyl-CoA) (EC 1.3.1.44), encoded by NP_414756.2.
- Nicotinamide adenine dinucleotide + Octanoyl-CoA (n-C8:0CoA) <=> H+ + Nicotinamide adenine dinucleotide - reduced + Trans-Oct-2-enoyl-CoA in the cytosol. Acyl-CoA dehydrogenase (octanoyl-CoA) (EC 1.3.99.3), encoded by NP_414756.2.
- Nicotinamide adenine dinucleotide + Tetradecanoyl-CoA (n-C14:0CoA) <=> H+ + Nicotinamide adenine dinucleotide - reduced + Trans-Tetradec-2-enoyl-CoA in the cytosol. Acyl-CoA dehydrogenase (tetradecanoyl-CoA) (EC 1.3.99.3), encoded by NP_414756.2.

Subsystem: Fatty Acid Degradation